Host N-glycosylation in Komagataella pastoris
Subsystem of Pichia pastoris (DTUBiobuilder-2021/Pheast), a genome-scale metabolic model of Komagataella pastoris. It holds 8 reactions and 5 genes.

- (Glc)3(GlcNAc)2(Man)9(PP-Dol)1 → Dolichyl phosphate_C20H37O4P(C5H8)n + Host-(Glc)3(GlcNAc)2(Man)9 in the ER. Host glycosylation, encoded by PAS_chr1-4_0685.
- H2O_H2O + Host-(Glc)3(GlcNAc)2(Man)9 → D-Glucose_C6H12O6 + Host-(Glc)2(GlcNAc)2(Man)9 in the ER. Host Glucosidase1, encoded by PAS_chr1-1_0215.
- H2O_H2O + Host-(Glc)2(GlcNAc)2(Man)9 → D-Glucose_C6H12O6 + Host-(Glc)1(GlcNAc)2(Man)9 in the ER. Host Glucosidase2, encoded by PAS_chr2-1_0778.
- H2O_H2O + Host-(Glc)1(GlcNAc)2(Man)9 → D-Glucose_C6H12O6 + Host-(GlcNAc)2(Man)9 in the ER. Host Glucosidase3, encoded by PAS_chr2-1_0778.
- H2O_H2O + Host-(GlcNAc)2(Man)9 → D-Mannose_C6H12O6 + Host-(GlcNAc)2(Man)8 in the ER. Host mannosidase, encoded by PAS_chr2-1_0753.
- Host-(GlcNAc)2(Man)8 [ER] ⇌ Host-(GlcNAc)2(Man)8 [golgi]. Host-(GlcNAc)2(Man)8 transport, Golgi, no gene assigned.
- GDP-D-mannose_C16H25N5O16P2 + Host-(GlcNAc)2(Man)8 → GDP_C10H15N5O11P2 + Host-(GlcNAc)2(Man)9 in the golgi. Host Mannosyltransferase1, encoded by PAS_chr1-3_0251.
- Host-(GlcNAc)2(Man)9 [golgi] ⇌ Host-(GlcNAc)2(Man)9 [cytosol]. Host-(GlcNAc)2(Man)9 transport, cytosol, no gene assigned.